# Triacylglycerol metabolism TG(12:0/15:0/30:0) (PW007884)

Organism: Saccharomyces cerevisiae S288C
Source: YMDB

## Proteins
Diacylglycerol O-acyltransferase 1 (DGA1, YOR245C, Q08650); Probable 1-acyl-sn-glycerol-3-phosphate acyltransferase (SLC1, YDL052C, P33333); Glycerol-3-phosphate O-acyltransferase 1 (GPT1, YBL011W, P32784); Glycerol-3-phosphate O-acyltransferase 2 (GPT2, YKR067W, P36148); Lysophospholipid acyltransferase (ALE1, YOR175C, Q08548); CTP-dependent diacylglycerol kinase 1 (DGK1, YOR311C, Q12382); Sterol esterase TGL1 (TGL1, YKL140W, P34163); Lipase 2 (TGL2, YDR058C, P54857); Lipase 3 (TGL3, YMR313C, P40308); Lipase 5 (TGL5, YOR081C, Q12043); Lipase 4 (TGL4, YKR089C, P36165); Monoglyceride lipase (YJU3, YKL094W, P28321); Phosphatidic acid phosphohydrolase 1 (PAH1, YMR165C, P32567); Lysophosphatidic acid:oleoyl-CoA acyltransferase 1 (LOA1, YPR139C, Q06508)

## Metabolites
Coenzyme A; CDP; Palmitic acid; Glycerol 3-phosphate; Cytidine triphosphate; Glycerol; cerotic acid; hydron; water; phosphate; PA(16:0/16:1(9Z)); DG(12:0/30:0/0:0); LPA(12:0/0:0); MG(15:0/0:0/0:0); PA(12:0/15:0); TG(12:0/15:0/30:0)

## Reactions of these enzymes among the pathway's metabolites
1. DG(12:0/30:0/0:0) + Cytidine triphosphate => PA(12:0/15:0) + Hydrogen Ion + CDP; enzyme: CTP-dependent diacylglycerol kinase 1 (DGK1)
2. PA(12:0/15:0) + Water => DG(12:0/30:0/0:0) + Phosphate; enzyme: Phosphatidic acid phosphohydrolase 1 (PAH1)
3. DG(12:0/30:0/0:0) + water => hydron + Palmitic acid + MG(15:0/0:0/0:0); enzyme: Lipase 3 (TGL3)
4. MG(15:0/0:0/0:0) + water => Palmitic acid + hydron + Glycerol; enzyme: Monoglyceride lipase (YJU3)